Reactions with no subsystem in an organism or community that the file does not name
Subsystem of ML_bin_33_pep (JianfengLiu1/Biohydrogen_GEMs_iMeta), a genome-scale metabolic model of an organism or community that the file does not name. It holds 14 reactions and 6 genes.

1. Diaminohydroxyphosphoribosylaminopyrimidine deaminase (DHPPDA_2)
   2 5 Diamino 6 hydroxy 4 5 phosphoribosylamino pyrimidine + H2O => 5-Amino-6-(5'-phosphoribosylamino)uracil + Ammonia  (cytosol)
   Genes: ML_bin_33_GM001970

2. FGFT
   N2-Formyl-N1-(5-phospho-D-ribosyl)glycinamide + 2 H+ + 5,6,7,8-Tetrahydrofolate => N1-(5-Phospho-D-ribosyl)glycinamide + H2O + 5,10-Methenyltetrahydrofolate  (cytosol)
   Genes: ML_bin_33_GM000461

3. Glutamine synthetase (GLNS_1)
   ATP + L-Glutamate + Ammonia => ADP + L-Glutamine + Phosphate  (cytosol)
   Genes: ML_bin_33_GM000255

4. Biomass reaction (Growth)
   0.000223 10-Formyltetrahydrofolate + 0.513689 L-Alanine + 0.000223 S-Adenosyl-L-methionine + 0.295792 L-Arginine + 0.241055 L-Asparagine + 0.241055 L-Aspartate + 54.1248 ATP + 0.005205 Calcium + 0.005205 Chloride + 0.000576 CoA + 0.0001 Co2+ + 0.133508 CTP + 0.000709 Copper + 0.09158 L-Cysteine + 0.026166 DATP + 0.027017 DCTP + 0.027017 DGTP + 0.026166 DTTP + 0.000223 FAD + 0.006715 Fe2+ + 0.007808 Iron (Fe3+) + 0.26316 L-Glutamine + 0.26316 L-Glutamate + 0.612638 Glycine + 0.215096 GTP + 48.6015 H2O + 0.094738 L-Histidine + 0.290529 L-Isoleucine + 0.195193 Potassium + 0.450531 L-Leucine + 0.343161 L-Lysine + 0.153686 L-Methionine + 0.008675 Magnesium + 0.000223 5,10-Methylenetetrahydrofolate + 0.000691 Manganese + 0.0001 Menaquinol 8 + 0.001831 NAD+ + 0.000447 NADP+ + 0.185265 L-Phenylalanine + 0.221055 L-Proline + 0.000223 Pyridoxal 5'-phosphate + 0.000223 Riboflavin C17H20N4O6 + 0.215792 L-Serine + 0.004338 Sulfate + 0.000223 5,6,7,8-Tetrahydrofolate + 0.000223 Thiamine diphosphate + 0.253687 L-Threonine + 0.056843 L-Tryptophan + 0.137896 L-Tyrosine + 0.1 Undecaprenyl-diphospho-N-acetylmuramoyl-(N-acetylglucosamine)-L-ala-D-glu-meso-2,6-diaminopimeloyl-D-ala-D-ala + 0.144104 UTP + 0.423162 L-Valine + 0.000341 Zinc => 53.95 ADP + 53.95 H+ + 53.9457 Phosphate + 0.773903 Diphosphate  (cytosol)

5. 2C-methyl-D-erythritol 2,4 cyclodiphosphate dehydratase (FRDX) (MECDPDH3_syn)
   2-C-methyl-D-erythritol 2,4-cyclodiphosphate + 2 Reduced ferredoxin + H+ => 2 Oxidized ferredoxin + 1-hydroxy-2-methyl-2-(E)-butenyl 4-diphosphate + H2O  (cytosol)

6. Pyrodoxine-5-phosphate synthase a (PDX5PSa)
   NAD+ + O-Phospho-4-hydroxy-L-threonine => 2-Amino-3-oxo-4-phosphonooxybutyrate + H+ + NADH  (cytosol)
   Genes: ML_bin_33_GM001151

7. Pyrodoxine-5-phosphate synthase b (PDX5PSb)
   2-Amino-3-oxo-4-phosphonooxybutyrate + H+ => 3-Amino-2-oxopropyl phosphate + CO2  (cytosol)

8. Pyrodoxine-5-phosphate synthase c (PDX5PSc)
   3-Amino-2-oxopropyl phosphate + 1-deoxy-D-xylulose 5-phosphate <=> 2 H2O + H+ + Pyridoxine 5'-phosphate + Phosphate  (cytosol)
   Genes: ML_bin_33_GM001748

9. Tryptophan synthase (TRPS3_1)
   C'-(3-Indolyl)-glycerol 3-phosphate => Glyceraldehyde 3-phosphate + Indole  (cytosol)
   Genes: ML_bin_33_GM002008

10. Tryptophan synthase (TRPS2_1)
   Indole + L-Serine <=> H2O + L-Tryptophan  (cytosol)
   Genes: ML_bin_33_GM002008

11. Aromatic amino acid aminotransferase phenylalanine (araphe2)
   (S)-3-Methyl-2-oxopentanoate + L-Phenylalanine <=> L-Isoleucine + Phenylpyruvate  (cytosol)

12. Homoserine deaminase (HSDA), EC 4.4.1.1
   L-Homoserine => 2-Oxobutanoate + Ammonium  (cytosol)

13. NADH
   NADH <=> NAD+  (cytosol)

14. NADPH
   NADPH <=> NADP+  (cytosol)